Pathway: Biosynthesis of amino acids - Salmonella enterica subsp. arizonae
KEGG pathway ses01230
Organism: Salmonella enterica subsp. arizonae (Prokaryotes > Bacteria > Enterobacteria > Salmonella)
Projected from a reference pathway through KEGG orthologs, so not all of it need apply to this organism.
Class: Pathway map

## Valine/isoleucine biosynthesis, pyruvate => valine / 2-oxobutanoate => isoleucine (module M00019, complete in this genome)
(1) Pyruvate => (S)-2-Acetolactate. (S)-2-Acetolactate + CO2 <=> 2 Pyruvate (R00226, EC 2.2.1.6). Catalysed by acetolactate synthase I/II/III large subunit: SARI_02887, SARI_03751, SARI_03853; acetolactate synthase I/III small subunit: SARI_02886, SARI_03854; acetolactate synthase II small subunit: SARI_03750.
(2) (S)-2-Acetolactate <=> 3-Hydroxy-3-methyl-2-oxobutanoic acid (R05071, EC 1.1.1.86). Catalysed by ketol-acid reductoisomerase: SARI_03745.
(3) 3-Hydroxy-3-methyl-2-oxobutanoic acid => (R)-2,3-Dihydroxy-3-methylbutanoate. (R)-2,3-Dihydroxy-3-methylbutanoate + NADP+ <=> 3-Hydroxy-3-methyl-2-oxobutanoic acid + NADPH + H+ (R04440, EC 1.1.1.86). Catalysed by ketol-acid reductoisomerase: SARI_03745.
Alternative to steps 2-3: (S)-2-Acetolactate => (R)-2,3-Dihydroxy-3-methylbutanoate. (R)-2,3-Dihydroxy-3-methylbutanoate + NADP+ <=> (S)-2-Acetolactate + NADPH + H+ (R04439, EC 1.1.1.86). Catalysed by ketol-acid reductoisomerase: SARI_03745.
(4) (R)-2,3-Dihydroxy-3-methylbutanoate => 3-Methyl-2-oxobutanoic acid. (R)-2,3-Dihydroxy-3-methylbutanoate <=> 3-Methyl-2-oxobutanoic acid + H2O (R04441, EC 4.2.1.9). Catalysed by dihydroxy-acid dehydratase: SARI_03748.
(5) 3-Methyl-2-oxobutanoic acid <=> L-Valine. L-Valine + 2-Oxoglutarate <=> 3-Methyl-2-oxobutanoic acid + L-Glutamate (R01214, EC 2.6.1.42). Catalysed by branched-chain amino acid aminotransferase: SARI_03749.
(6) New starting compound: 2-Oxobutanoate => (S)-2-Aceto-2-hydroxybutanoate. Pyruvate + 2-Oxobutanoate <=> (S)-2-Aceto-2-hydroxybutanoate + CO2 (R08648, EC 2.2.1.6). Catalysed by acetolactate synthase I/II/III large subunit: SARI_02887, SARI_03751, SARI_03853; acetolactate synthase I/III small subunit: SARI_02886, SARI_03854; acetolactate synthase II small subunit: SARI_03750.
(7) (S)-2-Aceto-2-hydroxybutanoate <=> (R)-3-Hydroxy-3-methyl-2-oxopentanoate (R05069, EC 1.1.1.86). Catalysed by ketol-acid reductoisomerase: SARI_03745.
(8) (R)-3-Hydroxy-3-methyl-2-oxopentanoate => (R)-2,3-Dihydroxy-3-methylpentanoate. (R)-2,3-Dihydroxy-3-methylpentanoate + NADP+ <=> (R)-3-Hydroxy-3-methyl-2-oxopentanoate + NADPH + H+ (R05068, EC 1.1.1.86). Catalysed by ketol-acid reductoisomerase: SARI_03745.
(9) (R)-2,3-Dihydroxy-3-methylpentanoate => (S)-3-Methyl-2-oxopentanoic acid. (R)-2,3-Dihydroxy-3-methylpentanoate <=> (S)-3-Methyl-2-oxopentanoic acid + H2O (R05070, EC 4.2.1.9). Catalysed by dihydroxy-acid dehydratase: SARI_03748.
(10) (S)-3-Methyl-2-oxopentanoic acid <=> L-Isoleucine. L-Isoleucine + 2-Oxoglutarate <=> (S)-3-Methyl-2-oxopentanoic acid + L-Glutamate (R02199, EC 2.6.1.42). Catalysed by branched-chain amino acid aminotransferase: SARI_03749.

## Lysine biosynthesis, succinyl-DAP pathway, aspartate => lysine (module M00016, complete in this genome)
(1) L-Aspartate => 4-Phospho-L-aspartate. ATP + L-Aspartate <=> ADP + 4-Phospho-L-aspartate (R00480, EC 2.7.2.4). Catalysed by aspartate kinase: SARI_03462; bifunctional aspartokinase / homoserine dehydrogenase 1: SARI_02990; bifunctional aspartokinase / homoserine dehydrogenase 2: SARI_03555.
(2) 4-Phospho-L-aspartate => L-Aspartate 4-semialdehyde. L-Aspartate 4-semialdehyde + Orthophosphate + NADP+ <=> 4-Phospho-L-aspartate + NADPH + H+ (R02291, EC 1.2.1.11). Catalysed by aspartate-semialdehyde dehydrogenase: SARI_04089.
(3) L-Aspartate 4-semialdehyde => (2S,4S)-4-Hydroxy-2,3,4,5-tetrahydrodipicolinate. L-Aspartate 4-semialdehyde + Pyruvate <=> (2S,4S)-4-Hydroxy-2,3,4,5-tetrahydrodipicolinate + H2O (R10147, EC 4.3.3.7). Catalysed by 4-hydroxy-tetrahydrodipicolinate synthase: SARI_00393.
(4) (2S,4S)-4-Hydroxy-2,3,4,5-tetrahydrodipicolinate => 2,3,4,5-Tetrahydrodipicolinate. 2,3,4,5-Tetrahydrodipicolinate + NAD+ + H2O <=> (2S,4S)-4-Hydroxy-2,3,4,5-tetrahydrodipicolinate + NADH + H+ (R04198, EC 1.17.1.8). Catalysed by 4-hydroxy-tetrahydrodipicolinate reductase: SARI_02943. Alternatively: 2,3,4,5-Tetrahydrodipicolinate + NADP+ + H2O <=> (2S,4S)-4-Hydroxy-2,3,4,5-tetrahydrodipicolinate + NADPH + H+ (R04199, EC 1.17.1.8). Catalysed by 4-hydroxy-tetrahydrodipicolinate reductase: SARI_02943.
(5) 2,3,4,5-Tetrahydrodipicolinate => N-Succinyl-2-L-amino-6-oxoheptanedioate. Succinyl-CoA + 2,3,4,5-Tetrahydrodipicolinate + H2O <=> CoA + N-Succinyl-2-L-amino-6-oxoheptanedioate (R04365, EC 2.3.1.117). Catalysed by 2,3,4,5-tetrahydropyridine-2,6-dicarboxylate N-succinyltransferase: SARI_02791.
(6) N-Succinyl-2-L-amino-6-oxoheptanedioate => N-Succinyl-LL-2,6-diaminoheptanedioate. N-Succinyl-LL-2,6-diaminoheptanedioate + 2-Oxoglutarate <=> N-Succinyl-2-L-amino-6-oxoheptanedioate + L-Glutamate (R04475, EC 2.6.1.17). Catalysed by acetylornithine/N-succinyldiaminopimelate aminotransferase: SARI_04147.
(7) N-Succinyl-LL-2,6-diaminoheptanedioate => LL-2,6-Diaminoheptanedioate. N-Succinyl-LL-2,6-diaminoheptanedioate + H2O <=> Succinate + LL-2,6-Diaminoheptanedioate (R02734, EC 3.5.1.18). Catalysed by succinyl-diaminopimelate desuccinylase: SARI_00399.
(8) LL-2,6-Diaminoheptanedioate <=> meso-2,6-Diaminoheptanedioate (R02735, EC 5.1.1.7). Catalysed by diaminopimelate epimerase: SARI_03710.
(9) meso-2,6-Diaminoheptanedioate => L-Lysine. meso-2,6-Diaminoheptanedioate <=> L-Lysine + CO2 (R00451, EC 4.1.1.20). Catalysed by diaminopimelate decarboxylase: SARI_04643.

## Methionine biosynthesis, aspartate => homoserine => methionine (module M00017, complete in this genome)
(1) L-Aspartate => 4-Phospho-L-aspartate. Reaction R00480 (SARI_03462, SARI_02990, SARI_03555), as in step 1 of module M00016.
(2) 4-Phospho-L-aspartate => L-Aspartate 4-semialdehyde. Reaction R02291 (SARI_04089), as in step 2 of module M00016.
(3) L-Aspartate 4-semialdehyde => L-Homoserine. L-Homoserine + NAD+ <=> L-Aspartate 4-semialdehyde + NADH + H+ (R01773, EC 1.1.1.3). Catalysed by bifunctional aspartokinase / homoserine dehydrogenase 1: SARI_02990; bifunctional aspartokinase / homoserine dehydrogenase 2: SARI_03555. Alternatively: L-Homoserine + NADP+ <=> L-Aspartate 4-semialdehyde + NADPH + H+ (R01775, EC 1.1.1.3). Catalysed by bifunctional aspartokinase / homoserine dehydrogenase 1: SARI_02990; bifunctional aspartokinase / homoserine dehydrogenase 2: SARI_03555.
(4) L-Homoserine => O-Succinyl-L-homoserine. Succinyl-CoA + L-Homoserine <=> CoA + O-Succinyl-L-homoserine (R01777, EC 2.3.1.46). Catalysed by homoserine O-succinyltransferase/O-acetyltransferase: SARI_03474.
(5) O-Succinyl-L-homoserine => L-Cystathionine. O-Succinyl-L-homoserine + L-Cysteine <=> L-Cystathionine + Succinate (R03260, EC 2.5.1.48). Catalysed by cystathionine gamma-synthase: SARI_03556.
(6) From the product of step 3: L-Homoserine => O-Phospho-L-homoserine. ATP + L-Homoserine <=> ADP + O-Phospho-L-homoserine (R01771, EC 2.7.1.39). Catalysed by homoserine kinase: SARI_02989.
(7) O-Phospho-L-homoserine => L-Cystathionine. Reaction R13363. No gene is listed for this step.
(8) L-Cystathionine => L-Homocysteine. L-Cystathionine + H2O <=> L-Homocysteine + Ammonia + Pyruvate (R01286, EC 4.4.1.13). Catalysed by cysteine-S-conjugate beta-lyase: SARI_04464; cysteine-S-conjugate beta-lyase: SARI_01414, SARI_01515.
(9) L-Homocysteine => L-Methionine. 5-Methyltetrahydrofolate + L-Homocysteine <=> Tetrahydrofolate + L-Methionine (R00946, EC 2.1.1.13). Catalysed by 5-methyltetrahydrofolate--homocysteine methyltransferase: SARI_03468. Alternatively: 5-Methyltetrahydropteroyltri-L-glutamate + L-Homocysteine <=> Tetrahydropteroyltri-L-glutamate + L-Methionine (R04405, EC 2.1.1.14). Catalysed by 5-methyltetrahydropteroyltriglutamate--homocysteine methyltransferase: SARI_03692.

## Histidine biosynthesis, PRPP => histidine (module M00026, complete in this genome)
(1) 5-Phospho-alpha-D-ribose 1-diphosphate => 1-(5-Phospho-D-ribosyl)-ATP. 1-(5-Phospho-D-ribosyl)-ATP + Diphosphate <=> ATP + 5-Phospho-alpha-D-ribose 1-diphosphate (R01071, EC 2.4.2.17). Catalysed by ATP phosphoribosyltransferase: SARI_00813.
(2) 1-(5-Phospho-D-ribosyl)-ATP => Phosphoribosyl-AMP. 1-(5-Phospho-D-ribosyl)-ATP + H2O <=> Phosphoribosyl-AMP + Diphosphate (R04035, EC 3.6.1.31). Catalysed by phosphoribosyl-AMP cyclohydrolase / phosphoribosyl-ATP pyrophosphohydrolase: SARI_00806.
(3) Phosphoribosyl-AMP => 5-(5-Phospho-D-ribosylaminoformimino)-1-(5-phosphoribosyl)-imidazole-4-carboxamide. Phosphoribosyl-AMP + H2O <=> 5-(5-Phospho-D-ribosylaminoformimino)-1-(5-phosphoribosyl)-imidazole-4-carboxamide (R04037, EC 3.5.4.19). Catalysed by phosphoribosyl-AMP cyclohydrolase / phosphoribosyl-ATP pyrophosphohydrolase: SARI_00806.
(4) 5-(5-Phospho-D-ribosylaminoformimino)-1-(5-phosphoribosyl)-imidazole-4-carboxamide <=> N-(5'-Phospho-D-1'-ribulosylformimino)-5-amino-1-(5''-phospho-D-ribosyl)-4-imidazolecarboxamide (R04640, EC 5.3.1.16). Catalysed by phosphoribosylformimino-5-aminoimidazole carboxamide ribotide isomerase: SARI_00808.
(5) N-(5'-Phospho-D-1'-ribulosylformimino)-5-amino-1-(5''-phospho-D-ribosyl)-4-imidazolecarboxamide => D-erythro-1-(Imidazol-4-yl)glycerol 3-phosphate. N-(5'-Phospho-D-1'-ribulosylformimino)-5-amino-1-(5''-phospho-D-ribosyl)-4-imidazolecarboxamide + L-Glutamine <=> D-erythro-1-(Imidazol-4-yl)glycerol 3-phosphate + 1-(5'-Phosphoribosyl)-5-amino-4-imidazolecarboxamide + L-Glutamate (R04558, EC 4.3.2.10). Catalysed by imidazole glycerol-phosphate synthase subunit HisF: SARI_00807; imidazole glycerol-phosphate synthase subunit HisH: SARI_00809.
(6) D-erythro-1-(Imidazol-4-yl)glycerol 3-phosphate => 3-(Imidazol-4-yl)-2-oxopropyl phosphate. D-erythro-1-(Imidazol-4-yl)glycerol 3-phosphate <=> 3-(Imidazol-4-yl)-2-oxopropyl phosphate + H2O (R03457, EC 4.2.1.19). Catalysed by imidazoleglycerol-phosphate dehydratase / histidinol-phosphatase: SARI_00810.
(7) 3-(Imidazol-4-yl)-2-oxopropyl phosphate => L-Histidinol phosphate. L-Histidinol phosphate + 2-Oxoglutarate <=> 3-(Imidazol-4-yl)-2-oxopropyl phosphate + L-Glutamate (R03243, EC 2.6.1.9). Catalysed by histidinol-phosphate aminotransferase: SARI_00811.
(8) L-Histidinol phosphate => L-Histidinol. L-Histidinol phosphate + H2O <=> L-Histidinol + Orthophosphate (R03013, EC 3.1.3.15). Catalysed by imidazoleglycerol-phosphate dehydratase / histidinol-phosphatase: SARI_00810.
(9) L-Histidinol => L-Histidinal. L-Histidinol + NAD+ <=> L-Histidinal + NADH + H+ (R03012, EC 1.1.1.23). Catalysed by histidinol dehydrogenase: SARI_00812.
(10) L-Histidinal => L-Histidine. L-Histidinal + H2O + NAD+ <=> L-Histidine + NADH + H+ (R01163, EC 1.1.1.23). Catalysed by histidinol dehydrogenase: SARI_00812.

## Shikimate pathway, phosphoenolpyruvate + erythrose-4P => chorismate (module M00022, complete in this genome)
(1) Phosphoenolpyruvate + D-Erythrose 4-phosphate => 2-Dehydro-3-deoxy-D-arabino-heptonate 7-phosphate. Phosphoenolpyruvate + D-Erythrose 4-phosphate + H2O <=> 2-Dehydro-3-deoxy-D-arabino-heptonate 7-phosphate + Orthophosphate (R01826, EC 2.5.1.54). Catalysed by 3-deoxy-7-phosphoheptulonate synthase: SARI_00257, SARI_01622, SARI_02176.
(2) 2-Dehydro-3-deoxy-D-arabino-heptonate 7-phosphate => 3-Dehydroquinate. 2-Dehydro-3-deoxy-D-arabino-heptonate 7-phosphate <=> 3-Dehydroquinate + Orthophosphate (R03083, EC 4.2.3.4). Catalysed by 3-dehydroquinate synthase: SARI_04129.
(3) 3-Dehydroquinate => 3-Dehydroshikimate. 3-Dehydroquinate <=> 3-Dehydroshikimate + H2O (R03084, EC 4.2.1.10). Catalysed by 3-dehydroquinate dehydratase I: SARI_01618.
(4) 3-Dehydroshikimate => Shikimate. Shikimate + NADP+ <=> 3-Dehydroshikimate + NADPH + H+ (R02413, EC 1.1.1.25). Catalysed by shikimate dehydrogenase: SARI_04226.
(5) Shikimate => Shikimate 3-phosphate. ATP + Shikimate <=> ADP + Shikimate 3-phosphate (R02412, EC 2.7.1.71). Catalysed by shikimate kinase: SARI_02538, SARI_04128.
(6) Shikimate 3-phosphate => 5-O-(1-Carboxyvinyl)-3-phosphoshikimate. Phosphoenolpyruvate + Shikimate 3-phosphate <=> Orthophosphate + 5-O-(1-Carboxyvinyl)-3-phosphoshikimate (R03460, EC 2.5.1.19). Catalysed by 3-phosphoshikimate 1-carboxyvinyltransferase: SARI_01985.
(7) 5-O-(1-Carboxyvinyl)-3-phosphoshikimate => Chorismate. 5-O-(1-Carboxyvinyl)-3-phosphoshikimate <=> Chorismate + Orthophosphate (R01714, EC 4.2.3.5). Catalysed by chorismate synthase: SARI_00516.

## Tryptophan biosynthesis, chorismate => tryptophan (module M00023, complete in this genome)
(1) Chorismate => Anthranilate. Chorismate + Ammonia <=> Anthranilate + Pyruvate + H2O (R00985, EC 4.1.3.27). Catalysed by anthranilate synthase component I: SARI_01232; anthranilate synthase/phosphoribosyltransferase: SARI_01231. Alternatively: Chorismate + L-Glutamine <=> Anthranilate + Pyruvate + L-Glutamate (R00986, EC 4.1.3.27). Catalysed by anthranilate synthase component I: SARI_01232; anthranilate synthase/phosphoribosyltransferase: SARI_01231.
(2) Anthranilate => N-(5-Phospho-D-ribosyl)anthranilate. N-(5-Phospho-D-ribosyl)anthranilate + Diphosphate <=> Anthranilate + 5-Phospho-alpha-D-ribose 1-diphosphate (R01073, EC 2.4.2.18). Catalysed by anthranilate synthase/phosphoribosyltransferase: SARI_01231.
(3) N-(5-Phospho-D-ribosyl)anthranilate <=> 1-(2-Carboxyphenylamino)-1-deoxy-D-ribulose 5-phosphate (R03509, EC 5.3.1.24). Catalysed by indole-3-glycerol phosphate synthase / phosphoribosylanthranilate isomerase: SARI_01230.
(4) 1-(2-Carboxyphenylamino)-1-deoxy-D-ribulose 5-phosphate => Indoleglycerol phosphate. 1-(2-Carboxyphenylamino)-1-deoxy-D-ribulose 5-phosphate <=> Indoleglycerol phosphate + CO2 + H2O (R03508, EC 4.1.1.48). Catalysed by indole-3-glycerol phosphate synthase / phosphoribosylanthranilate isomerase: SARI_01230.
(5) Indoleglycerol phosphate => L-Tryptophan. L-Serine + Indoleglycerol phosphate <=> L-Tryptophan + D-Glyceraldehyde 3-phosphate + H2O (R02722, EC 4.2.1.20). Catalysed by tryptophan synthase alpha chain: SARI_01228; tryptophan synthase beta chain: SARI_01229.

## Glycolysis, core module involving three-carbon compounds (module M00002, complete in this genome)
(1) Glycerone phosphate <=> D-Glyceraldehyde 3-phosphate. D-Glyceraldehyde 3-phosphate <=> Glycerone phosphate (R01015, EC 5.3.1.1). Catalysed by triosephosphate isomerase (TIM): SARI_03576.
(2) D-Glyceraldehyde 3-phosphate <=> 3-Phospho-D-glyceroyl phosphate. D-Glyceraldehyde 3-phosphate + Orthophosphate + NAD+ <=> 3-Phospho-D-glyceroyl phosphate + NADH + H+ (R01061, EC 1.2.1.12). Catalysed by glyceraldehyde 3-phosphate dehydrogenase (phosphorylating): SARI_01689, SARI_01690.
(3) 3-Phospho-D-glyceroyl phosphate <=> 3-Phospho-D-glycerate. ATP + 3-Phospho-D-glycerate <=> ADP + 3-Phospho-D-glyceroyl phosphate (R01512, EC 2.7.2.3). Catalysed by phosphoglycerate kinase: SARI_04576.
(4) 3-Phospho-D-glycerate <=> 2-Phospho-D-glycerate. 2-Phospho-D-glycerate <=> 3-Phospho-D-glycerate (R01518, EC 5.4.2.11, 5.4.2.12). Catalysed by 2,3-bisphosphoglycerate-dependent phosphoglycerate mutase: SARI_02174; 2,3-bisphosphoglycerate-independent phosphoglycerate mutase: SARI_03937; 2,3-bisphosphoglycerate-dependent phosphoglycerate mutase: SARI_02998.
(5) 2-Phospho-D-glycerate <=> Phosphoenolpyruvate. 2-Phospho-D-glycerate <=> Phosphoenolpyruvate + H2O (R00658, EC 4.2.1.11). Catalysed by enolase 1/2/3: SARI_00009.
(6) Phosphoenolpyruvate => Pyruvate. ATP + Pyruvate <=> ADP + Phosphoenolpyruvate (R00200, EC 2.7.1.40). Catalysed by pyruvate kinase: SARI_01058, SARI_01602.

## Ornithine biosynthesis, glutamate => ornithine (module M00028, complete in this genome)
(1) L-Glutamate => N-Acetyl-L-glutamate. Acetyl-CoA + L-Glutamate <=> CoA + N-Acetyl-L-glutamate (R00259, EC 2.3.1.1). Catalysed by amino-acid N-acetyltransferase: SARI_04668.
(2) N-Acetyl-L-glutamate => N-Acetyl-L-glutamate 5-phosphate. ATP + N-Acetyl-L-glutamate <=> ADP + N-Acetyl-L-glutamate 5-phosphate (R02649, EC 2.7.2.8). Catalysed by acetylglutamate kinase: SARI_03542.
(3) N-Acetyl-L-glutamate 5-phosphate => N-Acetyl-L-glutamate 5-semialdehyde. N-Acetyl-L-glutamate 5-semialdehyde + Orthophosphate + NADP+ <=> N-Acetyl-L-glutamate 5-phosphate + NADPH + H+ (R03443, EC 1.2.1.38). Catalysed by N-acetyl-gamma-glutamyl-phosphate reductase: SARI_03543.
(4) N-Acetyl-L-glutamate 5-semialdehyde => N-Acetylornithine. N-Acetylornithine + 2-Oxoglutarate <=> N-Acetyl-L-glutamate 5-semialdehyde + L-Glutamate (R02283, EC 2.6.1.11). Catalysed by acetylornithine/N-succinyldiaminopimelate aminotransferase: SARI_04147.
(5) N-Acetylornithine => L-Ornithine. N-Acetylornithine + H2O <=> Acetate + L-Ornithine (R00669, EC 3.5.1.16). Catalysed by acetylornithine deacetylase: SARI_03544.

## Pentose phosphate pathway, non-oxidative phase, fructose-6P => ribose-5P (module M00007, complete in this genome)
(1) D-Fructose 6-phosphate + D-Glyceraldehyde 3-phosphate <=> D-Erythrose 4-phosphate + D-Xylulose 5-phosphate (R01067, EC 2.2.1.1). Catalysed by transketolase: SARI_00409, SARI_00559, SARI_00560, SARI_04562.
(2) D-Erythrose 4-phosphate + D-Fructose 6-phosphate <=> Sedoheptulose 7-phosphate + D-Glyceraldehyde 3-phosphate. Sedoheptulose 7-phosphate + D-Glyceraldehyde 3-phosphate <=> D-Erythrose 4-phosphate + D-Fructose 6-phosphate (R08575, EC 2.2.1.2). Catalysed by transaldolase: SARI_00410, SARI_02985.
(3) Sedoheptulose 7-phosphate + D-Glyceraldehyde 3-phosphate <=> D-Ribose 5-phosphate + D-Xylulose 5-phosphate (R01641, EC 2.2.1.1). Catalysed by transketolase: SARI_00409, SARI_00559, SARI_00560, SARI_04562.
(4) D-Xylulose 5-phosphate <=> D-Ribulose 5-phosphate. D-Ribulose 5-phosphate <=> D-Xylulose 5-phosphate (R01529, EC 5.1.3.1). Catalysed by ribulose-phosphate 3-epimerase: SARI_04132.
(5) D-Ribulose 5-phosphate <=> D-Ribose 5-phosphate. D-Ribose 5-phosphate <=> D-Ribulose 5-phosphate (R01056, EC 5.3.1.6). Catalysed by ribose 5-phosphate isomerase A: SARI_04587.

## Serine biosynthesis, glycerate-3P => serine (module M00020, complete in this genome)
(1) 3-Phospho-D-glycerate <=> 3-Phosphonooxypyruvate. 3-Phospho-D-glycerate + NAD+ <=> 3-Phosphonooxypyruvate + NADH + H+ (R01513, EC 1.1.1.95). Catalysed by D-3-phosphoglycerate dehydrogenase / 2-oxoglutarate reductase: SARI_04588.
(2) 3-Phosphonooxypyruvate <=> O-Phospho-L-serine. O-Phospho-L-serine + 2-Oxoglutarate <=> 3-Phosphonooxypyruvate + L-Glutamate (R04173, EC 2.6.1.52). Catalysed by phosphoserine aminotransferase: SARI_01986.
(3) O-Phospho-L-serine => L-Serine. O-Phospho-L-serine + H2O <=> L-Serine + Orthophosphate (R00582, EC 3.1.3.3). Catalysed by phosphoserine phosphatase: SARI_03005.

## Phenylalanine biosynthesis, chorismate => phenylpyruvate => phenylalanine (module M00024, complete in this genome)
(1) Chorismate <=> Prephenate (R01715, EC 5.4.99.5). Catalysed by chorismate mutase: SARI_01713; chorismate mutase / prephenate dehydratase: SARI_00260; chorismate mutase / prephenate dehydrogenase: SARI_00258.
(2) Prephenate => Phenylpyruvate. Prephenate <=> Phenylpyruvate + H2O + CO2 (R01373, EC 4.2.1.51). Catalysed by chorismate mutase / prephenate dehydratase: SARI_00260.
(3) Phenylpyruvate => L-Phenylalanine. L-Phenylalanine + 2-Oxoglutarate <=> Phenylpyruvate + L-Glutamate (R00694, EC 2.6.1.1, 2.6.1.57, 2.6.1.9). Catalysed by aspartate aminotransferase: SARI_01962; histidinol-phosphate aminotransferase: SARI_00811; aromatic-amino-acid transaminase: SARI_03430.

## Tyrosine biosynthesis, chorismate => HPP => tyrosine (module M00025, complete in this genome)
(1) Chorismate => Prephenate. Reaction R01715 (SARI_01713, SARI_00260, SARI_00258), as in step 1 of module M00024.
(2) Prephenate => 3-(4-Hydroxyphenyl)pyruvate. Prephenate + NAD+ <=> 3-(4-Hydroxyphenyl)pyruvate + CO2 + NADH + H+ (R01728, EC 1.3.1.12). Catalysed by chorismate mutase / prephenate dehydrogenase: SARI_00258.
(3) 3-(4-Hydroxyphenyl)pyruvate => L-Tyrosine. L-Tyrosine + 2-Oxoglutarate <=> 3-(4-Hydroxyphenyl)pyruvate + L-Glutamate (R00734, EC 2.6.1.1, 2.6.1.57, 2.6.1.9). Catalysed by aspartate aminotransferase: SARI_01962; histidinol-phosphate aminotransferase: SARI_00811; aromatic-amino-acid transaminase: SARI_03430.

## Citrate cycle, first carbon oxidation, oxaloacetate => 2-oxoglutarate (module M00010, complete in this genome)
(1) Oxaloacetate + Acetyl-CoA => Citrate. Citrate + CoA <=> Acetyl-CoA + H2O + Oxaloacetate (R00351, EC 2.3.3.1, 2.3.3.5). Catalysed by citrate synthase: SARI_02217; 2-methylcitrate synthase: SARI_02556.
(2) Citrate => Isocitrate. Citrate <=> cis-Aconitate + H2O (R01325, EC 4.2.1.3). Catalysed by aconitate hydratase 2 / 2-methylisocitrate dehydratase: SARI_02835; aconitate hydratase A / 2-methylisocitrate dehydratase: SARI_01250. Then: Isocitrate <=> cis-Aconitate + H2O (R01900, EC 4.2.1.3). Catalysed by aconitate hydratase 2 / 2-methylisocitrate dehydratase: SARI_02835; aconitate hydratase A / 2-methylisocitrate dehydratase: SARI_01250. Alternatively: Citrate <=> Isocitrate (R01324, EC 4.2.1.3). Catalysed by aconitate hydratase 2 / 2-methylisocitrate dehydratase: SARI_02835; aconitate hydratase A / 2-methylisocitrate dehydratase: SARI_01250.
(3) Isocitrate => 2-Oxoglutarate. Isocitrate + NADP+ <=> Oxalosuccinate + NADPH + H+ (R01899, EC 1.1.1.42). Catalysed by isocitrate dehydrogenase: SARI_01752. Then: Oxalosuccinate <=> 2-Oxoglutarate + CO2 (R00268, EC 1.1.1.42). Catalysed by isocitrate dehydrogenase: SARI_01752. Alternatively: Isocitrate + NADP+ <=> 2-Oxoglutarate + CO2 + NADPH + H+ (R00267, EC 1.1.1.42). Catalysed by isocitrate dehydrogenase: SARI_01752.

## Proline biosynthesis, glutamate => proline (module M00015, complete in this genome)
(1) L-Glutamate => L-Glutamyl 5-phosphate. ATP + L-Glutamate <=> ADP + L-Glutamyl 5-phosphate (R00239, EC 2.7.2.11). Catalysed by glutamate 5-kinase: SARI_02691.
(2) L-Glutamyl 5-phosphate => L-Glutamate 5-semialdehyde. L-Glutamate 5-semialdehyde + Orthophosphate + NADP+ <=> L-Glutamyl 5-phosphate + NADPH + H+ (R03313, EC 1.2.1.41). Catalysed by glutamate-5-semialdehyde dehydrogenase: SARI_02690.
(3) L-Glutamate 5-semialdehyde => (S)-1-Pyrroline-5-carboxylate. L-Glutamate 5-semialdehyde <=> (S)-1-Pyrroline-5-carboxylate + H2O (R03314). Non-enzymatic.
(4) (S)-1-Pyrroline-5-carboxylate => L-Proline. L-Proline + NADP+ <=> (S)-1-Pyrroline-5-carboxylate + NADPH + H+ (R01251, EC 1.5.1.2). Catalysed by pyrroline-5-carboxylate reductase: SARI_02540.

## Arginine biosynthesis, ornithine => arginine (module M00844, complete in this genome)
(1) Carbamoyl phosphate + L-Ornithine => L-Citrulline. Carbamoyl phosphate + L-Ornithine <=> Orthophosphate + L-Citrulline (R01398, EC 2.1.3.3). Catalysed by ornithine carbamoyltransferase: SARI_03180, SARI_03186.
(2) L-Citrulline + L-Aspartate => N-(L-Arginino)succinate. ATP + L-Citrulline + L-Aspartate <=> AMP + Diphosphate + N-(L-Arginino)succinate (R01954, EC 6.3.4.5). Catalysed by argininosuccinate synthase: SARI_04334.
(3) N-(L-Arginino)succinate => L-Arginine + Fumarate. N-(L-Arginino)succinate <=> Fumarate + L-Arginine (R01086, EC 4.3.2.1). Catalysed by argininosuccinate lyase: SARI_03541.

## Cysteine biosynthesis, serine => cysteine (module M00021, complete in this genome)
(1) L-Serine => O-Acetyl-L-serine. L-Serine + Acetyl-CoA <=> O-Acetyl-L-serine + CoA (R00586, EC 2.3.1.30). Catalysed by serine O-acetyltransferase: SARI_03942.
(2) O-Acetyl-L-serine + Hydrogen sulfide => L-Cysteine. O-Acetyl-L-serine + Hydrogen sulfide <=> L-Cysteine + Acetate (R00897, EC 2.5.1.47). Catalysed by cysteine synthase: SARI_00458.

## Isoleucine biosynthesis, pyruvate => 2-oxobutanoate (module M00535, partly present)
(1) Pyruvate => (R)-2-Methylmalate. Reaction R07399. No gene is listed for this step.
(2) (R)-2-Methylmalate => 2-Methylmaleate. (R)-2-Methylmalate <=> 2-Methylmaleate + H2O (R03896, EC 4.2.1.35). Catalysed by 3-isopropylmalate/(R)-2-methylmalate dehydratase large subunit: SARI_02891; 3-isopropylmalate/(R)-2-methylmalate dehydratase small subunit: SARI_02892.
(3) 2-Methylmaleate => D-erythro-3-Methylmalate. 2-Methylmaleate + H2O <=> D-erythro-3-Methylmalate (R03898, EC 4.2.1.35). Catalysed by 3-isopropylmalate/(R)-2-methylmalate dehydratase large subunit: SARI_02891; 3-isopropylmalate/(R)-2-methylmalate dehydratase small subunit: SARI_02892.
(4) D-erythro-3-Methylmalate => 2-Oxobutanoate. 2-Oxobutanoate + CO2 + NADH + H+ <=> D-erythro-3-Methylmalate + NAD+ (R00994, EC 1.1.1.85). Catalysed by 3-isopropylmalate dehydrogenase: SARI_02890.

## Cysteine biosynthesis, methionine => cysteine (module M00609, partly present)
(1) L-Methionine => S-Adenosyl-L-methionine. Orthophosphate + Diphosphate + S-Adenosyl-L-methionine <=> ATP + L-Methionine + H2O (R00177, EC 2.5.1.6). Catalysed by S-adenosylmethionine synthetase: SARI_04556.
(2) S-Adenosyl-L-methionine => S-Adenosyl-L-homocysteine. Reaction R10404. No gene is listed for this step.
(3) S-Adenosyl-L-homocysteine => S-Ribosyl-L-homocysteine. S-Adenosyl-L-homocysteine + H2O <=> S-Ribosyl-L-homocysteine + Adenine (R00194, EC 3.2.2.9). Catalysed by adenosylhomocysteine nucleosidase: SARI_02797.
(4) S-Ribosyl-L-homocysteine => L-Homocysteine. S-Ribosyl-L-homocysteine <=> (S)-4,5-Dihydroxypentane-2,3-dione + L-Homocysteine (R01291, EC 4.4.1.21). Catalysed by S-ribosylhomocysteine lyase: SARI_00157.
(5) L-Homocysteine => L-Cystathionine. Reaction R10305. No gene is listed for this step.
(6) L-Cystathionine => L-Cysteine. Reaction R01001. No gene is listed for this step.

## Formaldehyde assimilation, ribulose monophosphate pathway (module M00345, partly present)
(1) D-Ribulose 5-phosphate + Formaldehyde <=> D-arabino-Hex-3-ulose 6-phosphate. Reaction R05338. No gene is listed for this step.
(2) D-arabino-Hex-3-ulose 6-phosphate <=> D-Fructose 6-phosphate. Reaction R05339. No gene is listed for this step.
(3) D-Fructose 6-phosphate <=> D-Fructose 1,6-bisphosphate. ATP + D-Fructose 6-phosphate <=> ADP + D-Fructose 1,6-bisphosphate (R00756, EC 2.7.1.11). Catalysed by 6-phosphofructokinase 1: SARI_03581; 6-phosphofructokinase 2: SARI_01650.
(4) D-Fructose 1,6-bisphosphate <=> D-Glyceraldehyde 3-phosphate. D-Fructose 1,6-bisphosphate <=> Glycerone phosphate + D-Glyceraldehyde 3-phosphate (R01068, EC 4.1.2.13). Catalysed by fructose-bisphosphate aldolase, class II: SARI_04577; fructose-bisphosphate aldolase, class I: SARI_00756.

## Further reactions
N-Acetyl-L-citrulline => L-Citrulline. N-Acetyl-L-citrulline + H2O <=> Acetate + L-Citrulline (R09107, EC 3.5.1.16). Catalysed by acetylornithine deacetylase: SARI_03544.
L-Threonine => 2-Oxobutanoate. L-Threonine <=> 2-Oxobutanoate + Ammonia (R00996, EC 4.3.1.19). Catalysed by threonine dehydratase: SARI_03747, SARI_04375.
O-Phospho-L-homoserine => L-Threonine. O-Phospho-L-homoserine + H2O <=> L-Threonine + Orthophosphate (R01466, EC 4.2.3.1). Catalysed by threonine synthase: SARI_02988.
Prephenate => L-Arogenate. Oxaloacetate + L-Arogenate <=> L-Aspartate + Prephenate (R01731, EC 2.6.1.57). Catalysed by aromatic-amino-acid transaminase: SARI_03430.
L-Arogenate => L-Phenylalanine. L-Arogenate <=> L-Phenylalanine + H2O + CO2 (R00691, EC 4.2.1.51). Catalysed by chorismate mutase / prephenate dehydratase: SARI_00260.
D-Ribose 5-phosphate => 5-Phospho-alpha-D-ribose 1-diphosphate. ATP + D-Ribose 5-phosphate <=> AMP + 5-Phospho-alpha-D-ribose 1-diphosphate (R01049, EC 2.7.6.1). Catalysed by ribose-phosphate pyrophosphokinase: SARI_01172.
3-Methyl-2-oxobutanoic acid => alpha-Isopropylmalate. alpha-Isopropylmalate + CoA <=> Acetyl-CoA + 3-Methyl-2-oxobutanoic acid + H2O (R01213, EC 2.3.3.13). Catalysed by 2-isopropylmalate synthase: SARI_02889.
alpha-Isopropylmalate => (2R,3S)-3-Isopropylmalate. (2R,3S)-3-Isopropylmalate <=> alpha-Isopropylmalate (R10170, EC 4.2.1.33). Catalysed by 3-isopropylmalate/(R)-2-methylmalate dehydratase large subunit: SARI_02891; 3-isopropylmalate/(R)-2-methylmalate dehydratase small subunit: SARI_02892.
(2R,3S)-3-Isopropylmalate => 4-Methyl-2-oxopentanoate. (2R,3S)-3-Isopropylmalate + NAD+ <=> 4-Methyl-2-oxopentanoate + CO2 + NADH + H+ (R10052, EC 1.1.1.85). Catalysed by 3-isopropylmalate dehydrogenase: SARI_02890.
L-Aspartate <=> Oxaloacetate. L-Aspartate + 2-Oxoglutarate <=> Oxaloacetate + L-Glutamate (R00355, EC 2.6.1.1). Catalysed by aspartate aminotransferase: SARI_01962.
L-Aspartate => L-Asparagine. ATP + L-Aspartate + Ammonia <=> AMP + Diphosphate + L-Asparagine (R00483, EC 6.3.1.1). Catalysed by aspartate--ammonia ligase: SARI_03773.
L-Aspartate => L-Asparagine. ATP + L-Aspartate + L-Glutamine + H2O <=> AMP + Diphosphate + L-Asparagine + L-Glutamate (R00578, EC 6.3.5.4). Catalysed by asparagine synthase (glutamine-hydrolysing): SARI_02262.
L-Glutamate => L-Glutamine. ATP + L-Glutamate + Ammonia <=> ADP + Orthophosphate + L-Glutamine (R00253, EC 6.3.1.2). Catalysed by glutamine synthetase: SARI_03652.
L-Glutamine => L-Glutamate. 2 L-Glutamate + NADP+ <=> L-Glutamine + 2-Oxoglutarate + NADPH + H+ (R00114, EC 1.4.1.13). Catalysed by glutamate synthase (NADPH) large chain: SARI_04294; glutamate synthase (NADPH) small chain: SARI_04293.
L-Threonine <=> Glycine. L-Threonine <=> Glycine + Acetaldehyde (R00751, EC 4.1.2.48). Catalysed by threonine aldolase: SARI_02028.
Glycine <=> L-Serine. 5,10-Methylenetetrahydrofolate + Glycine + H2O <=> Tetrahydrofolate + L-Serine (R00945, EC 2.1.2.1). Catalysed by glycine hydroxymethyltransferase: SARI_00322.
L-Serine => Pyruvate. L-Serine <=> Pyruvate + Ammonia (R00220, EC 4.3.1.17, 4.3.1.19). Catalysed by L-serine dehydratase: SARI_00695, SARI_01113, SARI_04379, SARI_04692; threonine dehydratase: SARI_03747, SARI_04375.
2-Oxoglutarate <=> L-Glutamate. L-Alanine + 2-Oxoglutarate <=> Pyruvate + L-Glutamate (R00258, EC 2.6.1.2). Catalysed by alanine-synthesizing transaminase: SARI_00569.
(S)-1-Pyrroline-5-carboxylate => L-Proline. L-Proline + NAD+ <=> (S)-1-Pyrroline-5-carboxylate + NADH + H+ (R01248, EC 1.5.1.2). Catalysed by pyrroline-5-carboxylate reductase: SARI_02540.
O-Phospho-L-serine => L-Cysteine. O-Phospho-L-serine + Hydrogen sulfide <=> L-Cysteine + Orthophosphate (R07274, EC 2.5.1.47). Catalysed by cysteine synthase: SARI_00458.
O-Acetyl-L-serine => S-Sulfo-L-cysteine. O-Acetyl-L-serine + Thiosulfate <=> S-Sulfo-L-cysteine + Acetate (R03132, EC 2.5.1.144). Catalysed by S-sulfo-L-cysteine synthase (O-acetyl-L-serine-dependent): SARI_00448.
L-Histidinol => L-Histidine. L-Histidinol + 2 NAD+ + H2O <=> L-Histidine + 2 NADH + 2 H+ (R01158, EC 1.1.1.23). Catalysed by histidinol dehydrogenase: SARI_00812.
L-Leucine <=> 4-Methyl-2-oxopentanoate. L-Leucine + 2-Oxoglutarate <=> 4-Methyl-2-oxopentanoate + L-Glutamate (R01090, EC 2.6.1.42). Catalysed by branched-chain amino acid aminotransferase: SARI_03749.

## Modules complete in this genome
Valine/isoleucine biosynthesis, pyruvate => valine / 2-oxobutanoate => isoleucine (M00019)
Serine biosynthesis, glycerate-3P => serine (M00020)
Cysteine biosynthesis, serine => cysteine (M00021)
Shikimate pathway, phosphoenolpyruvate + erythrose-4P => chorismate (M00022)
Tryptophan biosynthesis, chorismate => tryptophan (M00023)
Phenylalanine biosynthesis, chorismate => phenylpyruvate => phenylalanine (M00024)
Tyrosine biosynthesis, chorismate => HPP => tyrosine (M00025)
Histidine biosynthesis, PRPP => histidine (M00026)
Ornithine biosynthesis, glutamate => ornithine (M00028)
Citrate cycle, first carbon oxidation, oxaloacetate => 2-oxoglutarate (M00010)
Glycolysis, core module involving three-carbon compounds (M00002)
PRPP biosynthesis, ribose-5P => PRPP (M00005)
Pentose phosphate pathway, non-oxidative phase, fructose-6P => ribose-5P (M00007)
Proline biosynthesis, glutamate => proline (M00015)
Lysine biosynthesis, succinyl-DAP pathway, aspartate => lysine (M00016)
Methionine biosynthesis, aspartate => homoserine => methionine (M00017)
Threonine biosynthesis, aspartate => homoserine => threonine (M00018)
Isoleucine biosynthesis, threonine => 2-oxobutanoate => isoleucine (M00570)
Leucine biosynthesis, 2-oxoisovalerate => 2-oxoisocaproate (M00432)
Arginine biosynthesis, ornithine => arginine (M00844)
